One subsystem of AGORA2 Salmonella enterica subsp enterica serovar Heidelberg str SL476, a genome-scale metabolic model of Salmonella enterica subsp enterica serovar Heidelberg str SL476, version 2.01: 21 reactions and 21 genes.

1. S-Adenosyl-L-methionine:zymosterol C-methyltransferase
   S-Adenosyl-L-methionine + zymosterol ⇌ S-Adenosyl-L-homocysteine + Fecosterol + H+  (cytosol)
   Genes: SEHA_RS22720 or WP_000174035.1 or SEHA_RS15785 or WP_000816247.1

2. S-Adenosyl-L-methionine: Cycloartenol Methyltransferase
   S-Adenosyl-L-methionine + Cycloartenol ⇌ 24-Methylenecycloartanol + S-Adenosyl-L-homocysteine + H+  (cytosol)
   Genes: SEHA_RS22720 or WP_000174035.1 or WP_000816247.1 or SEHA_RS15785

3. S-Adenosyl-L-methionine:cytochrome-c-L-lysine N6-methyltransferase
   Protein N6,N6-dimethyl-L-lysine + S-Adenosyl-L-methionine ⇌ Protein N6,N6,N6-trimethyl-L-lysine + S-Adenosyl-L-homocysteine  (cytosol)
   Genes: SEHA_RS12535

4. S-Adenosyl-L-methionine:calmodulin-L-lysine N6-methyltransferase
   S-Adenosyl-L-methionine + Calmodulin L-lysine ⇌ S-Adenosyl-L-homocysteine + Calmodulin N6-methyl-L-lysine + H+  (cytosol)
   Genes: SEHA_RS12535

5. S-adenosyl-L-methionine:16-methoxy-2,3-dihydro-3-hydroxytabersonine N-methyltransferase
   16-Methoxy-2,3-dihydro-3-hydroxytabersonine + S-Adenosyl-L-methionine ⇌ S-Adenosyl-L-homocysteine + Deacetoxyvindoline + H+  (cytosol)
   Genes: SEHA_RS01545 or WP_000805487.1

6. S-Adenosyl-L-methionine:5,7,4-trihydroxyflavone 4-O-methyltransferase
   S-Adenosyl-L-methionine + Apigenin ⇌ Acacetin + S-Adenosyl-L-homocysteine + H+  (cytosol)
   Genes: SEHA_RS08015 or WP_000098879.1

7. hydroxycinnamoyl-CoA:anthocyanidin 3,5-diglucoside 5-O-glucoside-6-O-hydroxycinnamoyltransferase
   Caffeoyl-CoA + Pelargonidin 3,5-di-beta-D-glucoside ⇌ CoA + H+ + Pelargonidin 3-glucoside 5-caffeoylglucoside  (cytosol)
   Genes: SEHA_RS20330

8. hydroxycinnamoyl-CoA:anthocyanidin 3,5-diglucoside 5-O-glucoside-6-O-hydroxycinnamoyltransferase
   Caffeoyl-CoA + Delphinidin 3,5-diglucoside ⇌ CoA + Delphinidin 3-glucoside 5-caffoyl-glucoside + H+  (cytosol)
   Genes: SEHA_RS20330

9. hydroxycinnamoyl-CoA:anthocyanidin 3,5-diglucoside 5-O-glucoside-6-O-hydroxycinnamoyltransferase
   4-coumaroyl-CoA(4-) + Pelargonidin 3,5-di-beta-D-glucoside ⇌ Pelargonidin 3-O-beta-D-glucoside 5-O-(6-coumaroyl-beta-D-glucoside) + CoA  (cytosol)
   Genes: SEHA_RS20330

10. hydroxycinnamoyl-CoA:anthocyanidin 3,5-diglucoside 5-O-glucoside-6-O-hydroxycinnamoyltransferase
   4-coumaroyl-CoA(4-) + Delphinidin 3,5-diglucoside ⇌ Delphinidin 3-O-beta-D-glucoside 5-O-(6-coumaroyl-beta-D-glucoside) + CoA  (cytosol)
   Genes: SEHA_RS20330

11. hydroxycinnamoyl-CoA:anthocyanidin 3,5-diglucoside 5-O-glucoside-6-O-hydroxycinnamoyltransferase
   Caffeoyl-CoA + Cyanin ⇌ Cyanidin 3-glucoside 5-caffeoylglucoside + CoA + H+  (cytosol)
   Genes: SEHA_RS20330

12. hydroxycinnamoyl-CoA:anthocyanidin 3,5-diglucoside 5-O-glucoside-6-O-hydroxycinnamoyltransferase
   4-coumaroyl-CoA(4-) + Cyanin ⇌ Cyanidin 3-O-beta-D-glucoside 5-O-(6-coumaroyl-beta-D-glucoside) + CoA  (cytosol)
   Genes: SEHA_RS20330

13. Kievitone-hydrate hydro-lyase
   Kievitone hydrate ⇌ H2O + Kievitone  (cytosol)
   Genes: SEHA_RS09690

14. Malonyl-CoA:anthranilate N-malonyltransferase
   anthranilate + Malonyl-CoA ⇌ CoA + N-Malonylanthranilate  (cytosol)
   Genes: WP_001186674.1 or SEHA_RS01700

15. (R)-mandelate:NAD+ 2-oxidoreductase
   NAD+ + (R)-Mandelate ⇌ Benzoylformate + H+ + NADH  (cytosol)
   Genes: WP_000799940.1 or SEHA_RS18710 or WP_001289138.1

16. RCH2NH2:oxygen oxidoreductase(deaminating)(flavin-containing)
   H2O + H+ + O2 + RCH2NH2 → Aldehyde + Hydrogen peroxide + Ammonium  (cytosol)
   Genes: WP_001094307.1

17. quercetin:oxygen 2,3-oxidoreductase (decyclizing)
   O2 + Quercetin ⇌ 2-Protocatechoylphloroglucinolcarboxylate + carbon monoxide  (cytosol)
   Genes: WP_000809965.1 or WP_000639789.1

18. (R)-(+)-Citronellal:NAD+ Oxidoreductase
   H2O + NAD+ + (R)-(+)-Citronellal ⇌ Citronellate + 2 H+ + NADH  (cytosol)
   Genes: SEHA_RS18710 or WP_001289138.1 or WP_000799940.1

19. (S)-(-)-Citronellal:NAD+ Oxidoreductase
   H2O + NAD+ + (S)-3,7-Dimethyloct-6-enal ⇌ Citronellate + 2 H+ + NADH  (cytosol)
   Genes: WP_000799940.1 or SEHA_RS18710 or WP_001289138.1

20. violaxanthin-neoxanthin isomerase (epoxide-opening)
   Violaxanthin ⇌ Neoxanthin  (cytosol)
   Genes: SEHA_RS04810 or SEHA_RS24115

21. violaxanthin-neoxanthin isomerase (epoxide-opening)
   9-cis-Neoxanthin ⇌ 9-cis-Violaxanthin  (cytosol)
   Genes: SEHA_RS24115 or SEHA_RS04810

Genes: SEHA_RS22720, WP_000174035.1, SEHA_RS15785, WP_000816247.1, SEHA_RS12535, SEHA_RS20330, SEHA_RS09690, WP_001186674.1, SEHA_RS01700, SEHA_RS01545, WP_000805487.1, WP_000799940.1, SEHA_RS18710, WP_001289138.1, WP_001094307.1, WP_000809965.1, WP_000639789.1, SEHA_RS08015, WP_000098879.1, SEHA_RS04810, SEHA_RS24115

Subsystem: Flavonoid, isoflavonoid, and polyphenol metabolism